Metabolic pathways - Enterobacter hormaechei CAV1176 (part 5 of 10)
KEGG pathway ehm01100
Organism: Enterobacter hormaechei CAV1176 (Prokaryotes > Bacteria > Enterobacteria > Enterobacter)
Genes are placed on KEGG's reference pathway by orthology. The organism may not use every step.

Adenine ribonucleotide biosynthesis, IMP => ADP,ATP (module M00049, complete in this genome):
(1) IMP <=> N6-(1,2-Dicarboxyethyl)-AMP. GTP + IMP + L-Aspartate <=> GDP + Orthophosphate + N6-(1,2-Dicarboxyethyl)-AMP (R01135, EC 6.3.4.4). Catalysed by adenylosuccinate synthase: AB284_22950.
(2) N6-(1,2-Dicarboxyethyl)-AMP <=> AMP. N6-(1,2-Dicarboxyethyl)-AMP <=> Fumarate + AMP (R01083, EC 4.3.2.2). Catalysed by adenylosuccinate lyase: AB284_16525.
(3) AMP <=> ADP. ATP + AMP <=> 2 ADP (R00127, EC 2.7.4.3). Catalysed by adenylate kinase: adk (AB284_19730).
(4) ADP <=> ATP. ATP + NDP <=> ADP + Nucleoside triphosphate (R00331, EC 2.7.4.6). Catalysed by nucleoside-diphosphate kinase: AB284_09205.

Polyamine biosynthesis, arginine => agmatine => putrescine => spermidine (module M00133, complete in this genome):
(1) L-Arginine <=> Agmatine. L-Arginine <=> Agmatine + CO2 (R00566, EC 4.1.1.19). Catalysed by arginine decarboxylase: AB284_07075.
(2) Agmatine <=> Putrescine. Agmatine + H2O <=> Putrescine + Urea (R01157, EC 3.5.3.11). Catalysed by agmatinase: AB284_07080.
(3) New starting compound: S-Adenosyl-L-methionine <=> S-Adenosylmethioninamine. Reaction R00178 (AB284_21140), as in step 2 of module M00034.
(4) S-Adenosylmethioninamine + Putrescine <=> Spermidine. Reaction R01920 (AB284_21135), as in step 3 of module M00034.

CMP-KDO biosynthesis, ribulose-5P => CMP-KDO (module M00063, complete in this genome):
(1) D-Ribulose 5-phosphate <=> D-Arabinose 5-phosphate. D-Arabinose 5-phosphate <=> D-Ribulose 5-phosphate (R01530, EC 5.3.1.13). Catalysed by arabinose-5-phosphate isomerase: AB284_05345.
(2) D-Arabinose 5-phosphate <=> 3-Deoxy-D-manno-octulosonate 8-phosphate. 3-Deoxy-D-manno-octulosonate 8-phosphate + Orthophosphate <=> Phosphoenolpyruvate + D-Arabinose 5-phosphate + H2O (R03254, EC 2.5.1.55). Catalysed by 2-dehydro-3-deoxyphosphooctonate aldolase (KDO 8-P synthase): AB284_12745.
(3) 3-Deoxy-D-manno-octulosonate 8-phosphate <=> 3-Deoxy-D-manno-octulosonate. 3-Deoxy-D-manno-octulosonate 8-phosphate + H2O <=> 3-Deoxy-D-manno-octulosonate + Orthophosphate (R03350, EC 3.1.3.45). Catalysed by 3-deoxy-D-manno-octulosonate 8-phosphate phosphatase (KDO 8-P phosphatase): AB284_05340.
(4) 3-Deoxy-D-manno-octulosonate <=> CMP-3-deoxy-D-manno-octulosonate. CTP + 3-Deoxy-D-manno-octulosonate <=> Diphosphate + CMP-3-deoxy-D-manno-octulosonate (R03351, EC 2.7.7.38). Catalysed by 3-deoxy-manno-octulosonate cytidylyltransferase (CMP-KDO synthetase): AB284_17445.

Histidine degradation, histidine => N-formiminoglutamate => glutamate (module M00045, complete in this genome):
(1) L-Histidine <=> Urocanate. L-Histidine <=> Urocanate + Ammonia (R01168, EC 4.3.1.3). Catalysed by histidine ammonia-lyase: AB284_18375.
(2) Urocanate <=> 4-Imidazolone-5-propanoate. 4-Imidazolone-5-propanoate <=> Urocanate + H2O (R02914, EC 4.2.1.49). Catalysed by urocanate hydratase: AB284_18380.
(3) 4-Imidazolone-5-propanoate <=> N-Formimino-L-glutamate. 4-Imidazolone-5-propanoate + H2O <=> N-Formimino-L-glutamate (R02288, EC 3.5.2.7). Catalysed by imidazolonepropionase: AB284_18395.
(4) N-Formimino-L-glutamate <=> N-Formyl-L-glutamate. Reaction R02286. No gene is listed for this step.
(5) N-Formyl-L-glutamate <=> L-Glutamate. Reaction R00525. No gene is listed for this step.
Alternative to steps 4-5: N-Formimino-L-glutamate <=> L-Glutamate. N-Formimino-L-glutamate + H2O <=> L-Glutamate + Formamide (R02285, EC 3.5.3.8). Catalysed by formiminoglutamase: AB284_18390.

Assimilatory sulfate reduction, sulfate => H2S (module M00176, complete in this genome):
(1) Sulfate <=> Adenylyl sulfate. ATP + Sulfate <=> Diphosphate + Adenylyl sulfate (R00529, EC 2.7.7.4). Catalysed by sulfate adenylyltransferase subunit 1: cysN (AB284_07930); sulfate adenylyltransferase subunit 2: AB284_07925.
(2) Adenylyl sulfate <=> 3'-Phosphoadenylyl sulfate. ATP + Adenylyl sulfate <=> ADP + 3'-Phosphoadenylyl sulfate (R00509, EC 2.7.1.25). Catalysed by adenylylsulfate kinase: AB284_07935.
(3) 3'-Phosphoadenylyl sulfate <=> Sulfite. Thioredoxin + 3'-Phosphoadenylyl sulfate <=> Thioredoxin disulfide + Sulfite + Adenosine 3',5'-bisphosphate (R02021, EC 1.8.4.8). Catalysed by phosphoadenosine phosphosulfate reductase: AB284_07910.
(4) Sulfite <=> Hydrogen sulfide. Hydrogen sulfide + 3 NADP+ + 3 H2O <=> Sulfite + 3 NADPH + 3 H+ (R00858, EC 1.8.1.2). Catalysed by sulfite reductase (NADPH) flavoprotein alpha-component: cysJ (AB284_07900); sulfite reductase (NADPH) hemoprotein beta-component: AB284_07905.

Glycine cleavage system (module M00621, complete in this genome):
(1) Glycine + Lipoylprotein <=> [Protein]-S8-aminomethyldihydrolipoyllysine + CO2 (R03425, EC 1.4.4.2). Catalysed by glycine cleavage system P protein (glycine dehydrogenase): AB284_07265.
(2) [Protein]-S8-aminomethyldihydrolipoyllysine + Tetrahydrofolate <=> Dihydrolipoylprotein + 5,10-Methylenetetrahydrofolate + Ammonia (R04125, EC 2.1.2.10). Catalysed by glycine cleavage system T protein (aminomethyltransferase): gcvT (AB284_07255).
(3) Dihydrolipoylprotein <=> Lipoylprotein. Dihydrolipoylprotein + NAD+ <=> Lipoylprotein + NADH + H+ (R03815, EC 1.8.1.4). Catalysed by dihydrolipoyl dehydrogenase: AB284_21165.
(4) From the substrate of step 2: Glycine + Tetrahydrofolate <=> Ammonia + 5,10-Methylenetetrahydrofolate. Glycine + Tetrahydrofolate + NAD+ <=> 5,10-Methylenetetrahydrofolate + Ammonia + CO2 + NADH + H+ (R01221, EC 1.4.1.27). Catalysed by glycine cleavage system P protein (glycine dehydrogenase): AB284_07265; dihydrolipoyl dehydrogenase: AB284_21165; glycine cleavage system T protein (aminomethyltransferase): gcvT; glycine cleavage system H protein: AB284_07260.

Galactose degradation, Leloir pathway, galactose => alpha-D-glucose-1P (module M00632, complete in this genome):
(1) D-Galactose <=> alpha-D-Galactose (R10619, EC 5.1.3.3). Catalysed by aldose 1-epimerase: galM (AB284_18460).
(2) alpha-D-Galactose <=> alpha-D-Galactose 1-phosphate. ATP + alpha-D-Galactose <=> ADP + alpha-D-Galactose 1-phosphate (R01092, EC 2.7.1.6). Catalysed by galactokinase: AB284_18455.
(3) alpha-D-Galactose 1-phosphate + UDP-glucose <=> UDP-alpha-D-galactose + D-Glucose 1-phosphate. UDP-glucose + alpha-D-Galactose 1-phosphate <=> D-Glucose 1-phosphate + UDP-alpha-D-galactose (R00955, EC 2.7.7.12). Catalysed by UDPglucose--hexose-1-phosphate uridylyltransferase: AB284_18450.
(4) UDP-alpha-D-galactose <=> UDP-glucose. UDP-glucose <=> UDP-alpha-D-galactose (R00291, EC 5.1.3.2). Catalysed by UDP-glucose 4-epimerase: AB284_18445.

Leucine biosynthesis, 2-oxoisovalerate => 2-oxoisocaproate (module M00432, complete in this genome):
(1) 3-Methyl-2-oxobutanoic acid + Acetyl-CoA <=> alpha-Isopropylmalate. alpha-Isopropylmalate + CoA <=> Acetyl-CoA + 3-Methyl-2-oxobutanoic acid + H2O (R01213, EC 2.3.3.13). Catalysed by 2-isopropylmalate synthase: AB284_08285, AB284_21370.
(2) alpha-Isopropylmalate => (2R,3S)-3-Isopropylmalate. alpha-Isopropylmalate <=> 2-Isopropylmaleate + H2O (R03968, EC 4.2.1.33). Catalysed by 3-isopropylmalate/(R)-2-methylmalate dehydratase large subunit: AB284_21380; 3-isopropylmalate/(R)-2-methylmalate dehydratase small subunit: leuD (AB284_21385). Then: (2R,3S)-3-Isopropylmalate <=> 2-Isopropylmaleate + H2O (R04001, EC 4.2.1.33). Catalysed by 3-isopropylmalate/(R)-2-methylmalate dehydratase large subunit: AB284_21380; 3-isopropylmalate/(R)-2-methylmalate dehydratase small subunit: leuD.
(3) (2R,3S)-3-Isopropylmalate <=> 4-Methyl-2-oxopentanoate. (2R,3S)-3-Isopropylmalate + NAD+ <=> (2S)-2-Isopropyl-3-oxosuccinate + NADH + H+ (R04426, EC 1.1.1.85). Catalysed by 3-isopropylmalate dehydrogenase: AB284_21375. Then: 4-Methyl-2-oxopentanoate + CO2 <=> (2S)-2-Isopropyl-3-oxosuccinate (R01652). Non-enzymatic.

Fatty acid biosynthesis, initiation (module M00082, complete in this genome):
(1) Acetyl-CoA <=> Malonyl-CoA. ATP + Acetyl-CoA + HCO3- <=> ADP + Orthophosphate + Malonyl-CoA (R00742, EC 6.4.1.2). Catalysed by acetyl-CoA carboxylase, biotin carboxylase subunit: AB284_05030; acetyl-CoA carboxylase carboxyl transferase subunit alpha: AB284_20810; acetyl-CoA carboxylase carboxyl transferase subunit beta: AB284_09900; acetyl-CoA carboxylase biotin carboxyl carrier protein: AB284_05035.
(2) Malonyl-CoA <=> Malonyl-[acyl-carrier protein]. Malonyl-CoA + Acyl-carrier protein <=> CoA + Malonyl-[acyl-carrier protein] (R01626, EC 2.3.1.39). Catalysed by [acyl-carrier-protein] S-malonyltransferase: AB284_16725.
(3) From the substrate of step 1: Acetyl-CoA <=> Acetyl-[acyl-carrier protein]. Reaction R01624. No gene is listed for this step.
(4) Acetyl-[acyl-carrier protein] + Malonyl-[acyl-carrier protein] <=> Acetoacetyl-[acp]. Reaction R04355 (AB284_03445, AB284_09865, AB284_00695, AB284_03430, AB284_16710), as in step 1 of module M00083.
Alternative to steps 3-4: Acetyl-CoA + Malonyl-[acyl-carrier protein] <=> Acetoacetyl-[acp]. Acetyl-CoA + Malonyl-[acyl-carrier protein] <=> Acetoacetyl-[acp] + CoA + CO2 (R10707, EC 2.3.1.180). Catalysed by 3-oxoacyl-[acyl-carrier-protein] synthase III: AB284_16730.

Pyruvate oxidation, pyruvate => acetyl-CoA (module M00307, complete in this genome):
(1) Pyruvate + Thiamin diphosphate => 2-(alpha-Hydroxyethyl)thiamine diphosphate. Pyruvate + Thiamin diphosphate <=> 2-(alpha-Hydroxyethyl)thiamine diphosphate + CO2 (R00014, EC 1.2.4.1, 2.2.1.6). Catalysed by pyruvate dehydrogenase E1 component: aceE (AB284_21175); acetolactate synthase I/II/III large subunit: AB284_02080, AB284_02760, AB284_07155, AB284_19365, AB284_21360; acetolactate synthase I/III small subunit: AB284_02075, ilvH; acetolactate synthase II small subunit: ilvM.
(2) 2-(alpha-Hydroxyethyl)thiamine diphosphate + Enzyme N6-(lipoyl)lysine <=> [Dihydrolipoyllysine-residue acetyltransferase] S-acetyldihydrolipoyllysine + Thiamin diphosphate (R03270, EC 1.2.4.1). Catalysed by pyruvate dehydrogenase E1 component: aceE.
(3) [Dihydrolipoyllysine-residue acetyltransferase] S-acetyldihydrolipoyllysine => Acetyl-CoA + Enzyme N6-(dihydrolipoyl)lysine. Acetyl-CoA + Enzyme N6-(dihydrolipoyl)lysine <=> CoA + [Dihydrolipoyllysine-residue acetyltransferase] S-acetyldihydrolipoyllysine (R02569, EC 2.3.1.12). Catalysed by pyruvate dehydrogenase E2 component (dihydrolipoyllysine-residue acetyltransferase): aceF (AB284_21170).
Alternative to steps 1-3: Pyruvate <=> Acetyl-CoA. Pyruvate + CoA + NAD+ <=> Acetyl-CoA + CO2 + NADH + H+ (R00209, EC 1.2.1.104). Catalysed by pyruvate dehydrogenase E1 component: aceE; dihydrolipoyl dehydrogenase: AB284_21165; pyruvate dehydrogenase E2 component (dihydrolipoyllysine-residue acetyltransferase): aceF. Alternatively: 2 Reduced ferredoxin + Acetyl-CoA + CO2 + 2 H+ <=> 2 Oxidized ferredoxin + Pyruvate + CoA (R01196, EC 1.2.7.1). Catalysed by pyruvate-ferredoxin/flavodoxin oxidoreductase: AB284_13465. Alternatively: Pyruvate + CoA + Oxidized flavodoxin <=> Acetyl-CoA + CO2 + Reduced flavodoxin (R10866, EC 1.2.8.1). Catalysed by pyruvate-ferredoxin/flavodoxin oxidoreductase: AB284_13465.
(4) Enzyme N6-(dihydrolipoyl)lysine <=> Enzyme N6-(lipoyl)lysine. Reaction R07618 (AB284_21165), as in step 6 of module M00009.

Lipoic acid biosynthesis, plants and bacteria, octanoyl-ACP => dihydrolipoyl-E2/H (module M00881, complete in this genome):
(1) Octanoyl-[acp] <=> [Lipoyl-carrier protein E2]-N6-octanoyl-L-lysine. Octanoyl-[acp] + Lipoyl-carrier protein E2 <=> [Lipoyl-carrier protein E2]-N6-octanoyl-L-lysine + Acyl-carrier protein (R12427, EC 2.3.1.181). Catalysed by lipoyl(octanoyl) transferase: AB284_18940.
(2) [Lipoyl-carrier protein E2]-N6-octanoyl-L-lysine <=> Enzyme N6-(dihydrolipoyl)lysine. [Lipoyl-carrier protein E2]-N6-octanoyl-L-lysine + [Fe-S] cluster scaffold protein carrying a [4Fe-4S]2+ cluster + 2 S-Adenosyl-L-methionine + 2 Reduced [2Fe-2S] ferredoxin + 8 H+ <=> Enzyme N6-(dihydrolipoyl)lysine + [Fe-S] cluster scaffold protein + 2 Hydrogen sulfide + 4 Fe2+ + 2 L-Methionine + 2 5'-Deoxyadenosine + 2 Oxidized [2Fe-2S] ferredoxin (R12423, EC 2.8.1.8). Catalysed by lipoyl synthase: AB284_18950.
(3) From the substrate of step 1: Octanoyl-[acp] <=> [Glycine cleavage system H]-N6-octanoyl-L-lysine. Octanoyl-[acp] + Glycine cleavage system H <=> [Glycine cleavage system H]-N6-octanoyl-L-lysine + Acyl-carrier protein (R12428, EC 2.3.1.181). Catalysed by lipoyl(octanoyl) transferase: AB284_18940.
(4) [Glycine cleavage system H]-N6-octanoyl-L-lysine <=> Dihydrolipoylprotein. [Glycine cleavage system H]-N6-octanoyl-L-lysine + [Fe-S] cluster scaffold protein carrying a [4Fe-4S]2+ cluster + 2 S-Adenosyl-L-methionine + 2 Reduced [2Fe-2S] ferredoxin + 8 H+ <=> Dihydrolipoylprotein + [Fe-S] cluster scaffold protein + 2 Hydrogen sulfide + 4 Fe2+ + 2 L-Methionine + 2 5'-Deoxyadenosine + 2 Oxidized [2Fe-2S] ferredoxin (R12424, EC 2.8.1.8). Catalysed by lipoyl synthase: AB284_18950.

Aerobactin biosynthesis, lysine => aerobactin (module M00918, complete in this genome):
(1) L-Lysine <=> N6-Hydroxy-L-lysine. L-Lysine + Oxygen + NADPH + H+ <=> N6-Hydroxy-L-lysine + NADP+ + H2O (R00448, EC 1.14.13.59). Catalysed by lysine N6-hydroxylase: AB284_11220.
(2) N6-Hydroxy-L-lysine <=> N6-Acetyl-N6-hydroxy-L-lysine. Acetyl-CoA + N6-Hydroxy-L-lysine <=> CoA + N6-Acetyl-N6-hydroxy-L-lysine (R03168, EC 2.3.1.102). Catalysed by acetyl CoA:N6-hydroxylysine acetyl transferase: AB284_11230.
(3) N6-Acetyl-N6-hydroxy-L-lysine + Citrate <=> N2-Citryl-N6-acetyl-N6-hydroxy-L-lysine. Citrate + N6-Acetyl-N6-hydroxy-L-lysine + ATP <=> N2-Citryl-N6-acetyl-N6-hydroxy-L-lysine + AMP + Diphosphate (R10090, EC 6.3.2.38). Catalysed by N2-citryl-N6-acetyl-N6-hydroxylysine synthase: AB284_11235.
(4) N2-Citryl-N6-acetyl-N6-hydroxy-L-lysine <=> Aerobactin. N2-Citryl-N6-acetyl-N6-hydroxy-L-lysine + N6-Acetyl-N6-hydroxy-L-lysine + ATP <=> Aerobactin + AMP + Diphosphate (R10091, EC 6.3.2.39). Catalysed by aerobactin synthase: AB284_11225.

Thiamine salvage pathway, HMP/HET => TMP (module M00899, complete in this genome):
(1) 5-(2-Hydroxyethyl)-4-methylthiazole <=> 4-Methyl-5-(2-phosphooxyethyl)thiazole. ATP + 5-(2-Hydroxyethyl)-4-methylthiazole <=> ADP + 4-Methyl-5-(2-phosphooxyethyl)thiazole (R04448, EC 2.7.1.50). Catalysed by hydroxyethylthiazole kinase: AB284_10680.
(2) New starting compound: 4-Amino-5-hydroxymethyl-2-methylpyrimidine <=> 4-Amino-2-methyl-5-(phosphooxymethyl)pyrimidine. ATP + 4-Amino-5-hydroxymethyl-2-methylpyrimidine <=> ADP + 4-Amino-2-methyl-5-(phosphooxymethyl)pyrimidine (R03471, EC 2.7.1.49). Catalysed by hydroxymethylpyrimidine/phosphomethylpyrimidine kinase: AB284_10685.
(3) 4-Amino-2-methyl-5-(phosphooxymethyl)pyrimidine <=> 4-Amino-5-hydroxymethyl-2-methylpyrimidine diphosphate. Reaction R04509 (AB284_10685), as in step 7 of module M00127.
(4) 4-Amino-5-hydroxymethyl-2-methylpyrimidine diphosphate + 4-Methyl-5-(2-phosphooxyethyl)thiazole <=> Thiamin monophosphate. 4-Amino-5-hydroxymethyl-2-methylpyrimidine diphosphate + 4-Methyl-5-(2-phosphooxyethyl)thiazole <=> Diphosphate + Thiamin monophosphate (R03223, EC 2.5.1.3). Catalysed by thiamine-phosphate pyrophosphorylase: AB284_24090.

dTDP-D-Fuc4NAc biosynthesis, Glc-1P => dTDP-D-Fuc4NAc (module M01025, complete in this genome):
(1) D-Glucose 1-phosphate <=> dTDP-glucose. dTTP + D-Glucose 1-phosphate <=> Diphosphate + dTDP-glucose (R02328, EC 2.7.7.24). Catalysed by glucose-1-phosphate thymidylyltransferase: AB284_11025.
(2) dTDP-glucose <=> dTDP-4-oxo-6-deoxy-D-glucose. dTDP-glucose <=> dTDP-4-oxo-6-deoxy-D-glucose + H2O (R06513, EC 4.2.1.46). Catalysed by dTDP-glucose 4,6-dehydratase: AB284_11020.
(3) dTDP-4-oxo-6-deoxy-D-glucose <=> dTDP-4-amino-4,6-dideoxy-D-galactose. dTDP-4-amino-4,6-dideoxy-D-galactose + 2-Oxoglutarate <=> dTDP-4-oxo-6-deoxy-D-glucose + L-Glutamate (R04438, EC 2.6.1.59). Catalysed by dTDP-4-amino-4,6-dideoxygalactose transaminase: AB284_01250.
(4) dTDP-4-amino-4,6-dideoxy-D-galactose <=> dTDP-4-acetamido-4,6-dideoxy-alpha-D-galactose. Acetyl-CoA + dTDP-4-amino-4,6-dideoxy-D-galactose <=> CoA + dTDP-4-acetamido-4,6-dideoxy-alpha-D-galactose (R10142, EC 2.3.1.210). Catalysed by dTDP-4-amino-4,6-dideoxy-D-galactose acyltransferase: AB284_01255.

Serine biosynthesis, glycerate-3P => serine (module M00020, complete in this genome):
(1) 3-Phospho-D-glycerate <=> 3-Phosphonooxypyruvate. 3-Phospho-D-glycerate + NAD+ <=> 3-Phosphonooxypyruvate + NADH + H+ (R01513, EC 1.1.1.95). Catalysed by D-3-phosphoglycerate dehydrogenase / 2-oxoglutarate reductase: AB284_07220.
(2) 3-Phosphonooxypyruvate <=> O-Phospho-L-serine. O-Phospho-L-serine + 2-Oxoglutarate <=> 3-Phosphonooxypyruvate + L-Glutamate (R04173, EC 2.6.1.52). Catalysed by phosphoserine aminotransferase: AB284_17495.
(3) O-Phospho-L-serine <=> L-Serine. O-Phospho-L-serine + H2O <=> L-Serine + Orthophosphate (R00582, EC 3.1.3.3). Catalysed by phosphoserine phosphatase: serB (AB284_21750).

Phenylalanine biosynthesis, chorismate => phenylpyruvate => phenylalanine (module M00024, complete in this genome):
(1) Chorismate <=> Prephenate (R01715, EC 5.4.99.5). Catalysed by chorismate mutase / prephenate dehydratase: pheA (AB284_08700); chorismate mutase / prephenate dehydrogenase: tyrA (AB284_08690).
(2) Prephenate <=> Phenylpyruvate. Prephenate <=> Phenylpyruvate + H2O + CO2 (R01373, EC 4.2.1.51). Catalysed by chorismate mutase / prephenate dehydratase: pheA.
(3) Phenylpyruvate <=> L-Phenylalanine. L-Phenylalanine + 2-Oxoglutarate <=> Phenylpyruvate + L-Glutamate (R00694, EC 2.6.1.1, 2.6.1.57, 2.6.1.9). Catalysed by aspartate aminotransferase: AB284_17395; histidinol-phosphate aminotransferase: AB284_11070; aromatic-amino-acid transaminase: AB284_23530.

Tyrosine biosynthesis, chorismate => HPP => tyrosine (module M00025, complete in this genome):
(1) Chorismate <=> Prephenate. Reaction R01715 (pheA, tyrA), as in step 1 of module M00024.
(2) Prephenate <=> 3-(4-Hydroxyphenyl)pyruvate. Prephenate + NAD+ <=> 3-(4-Hydroxyphenyl)pyruvate + CO2 + NADH + H+ (R01728, EC 1.3.1.12). Catalysed by chorismate mutase / prephenate dehydrogenase: tyrA.
(3) 3-(4-Hydroxyphenyl)pyruvate <=> L-Tyrosine. L-Tyrosine + 2-Oxoglutarate <=> 3-(4-Hydroxyphenyl)pyruvate + L-Glutamate (R00734, EC 2.6.1.1, 2.6.1.57, 2.6.1.9). Catalysed by aspartate aminotransferase: AB284_17395; histidinol-phosphate aminotransferase: AB284_11070; aromatic-amino-acid transaminase: AB284_23530.

Proline biosynthesis, glutamate => proline (module M00015, complete in this genome):
(1) L-Glutamate <=> L-Glutamyl 5-phosphate. ATP + L-Glutamate <=> ADP + L-Glutamyl 5-phosphate (R00239, EC 2.7.2.11). Catalysed by glutamate 5-kinase: AB284_20520.
(2) L-Glutamyl 5-phosphate <=> L-Glutamate 5-semialdehyde. L-Glutamate 5-semialdehyde + Orthophosphate + NADP+ <=> L-Glutamyl 5-phosphate + NADPH + H+ (R03313, EC 1.2.1.41). Catalysed by glutamate-5-semialdehyde dehydrogenase: AB284_20515.
(3) L-Glutamate 5-semialdehyde <=> (S)-1-Pyrroline-5-carboxylate. L-Glutamate 5-semialdehyde <=> (S)-1-Pyrroline-5-carboxylate + H2O (R03314). Non-enzymatic.
(4) (S)-1-Pyrroline-5-carboxylate <=> L-Proline. L-Proline + NADP+ <=> (S)-1-Pyrroline-5-carboxylate + NADPH + H+ (R01251, EC 1.5.1.2). Catalysed by pyrroline-5-carboxylate reductase: AB284_20295.

UDP-Glc biosynthesis, Glc => UDP-Glc (module M00549, complete in this genome):
(1) alpha-D-Glucose <=> alpha-D-Glucose 6-phosphate. Reaction R01786 (glk), as in step 1 of module M00001.
(2) alpha-D-Glucose 6-phosphate <=> D-Glucose 1-phosphate. D-Glucose 1-phosphate <=> alpha-D-Glucose 6-phosphate (R00959, EC 5.4.2.2). Catalysed by phosphoglucomutase: AB284_18710.
(3) D-Glucose 1-phosphate <=> UDP-glucose. UTP + D-Glucose 1-phosphate <=> Diphosphate + UDP-glucose (R00289, EC 2.7.7.9). Catalysed by UTP--glucose-1-phosphate uridylyltransferase: AB284_10970, AB284_12880.

Betaine biosynthesis, choline => betaine (module M00555, complete in this genome):
(1) Choline <=> Betaine aldehyde. Choline + Acceptor <=> Betaine aldehyde + Reduced acceptor (R01025, EC 1.1.99.1). Catalysed by choline dehydrogenase: AB284_19320.
(2) Betaine aldehyde <=> Betaine. Betaine aldehyde + NAD+ + H2O <=> Betaine + NADH + 2 H+ (R02565, EC 1.2.1.8). Catalysed by betaine-aldehyde dehydrogenase: AB284_19315. Alternatively: Betaine aldehyde + NADP+ + H2O <=> Betaine + NADPH + 2 H+ (R02566, EC 1.2.1.8). Catalysed by betaine-aldehyde dehydrogenase: AB284_19315.

Assimilatory nitrate reduction, nitrate => ammonia (module M00531, complete in this genome):
(1) Nitrate <=> Nitrite. Nitrite + Acceptor + H2O <=> Nitrate + Reduced acceptor (R00798, EC 1.7.99.-). Catalysed by nitrate reductase / nitrite oxidoreductase, alpha subunit: narZ (AB284_12830), narZ (AB284_13715); nitrate reductase / nitrite oxidoreductase, beta subunit: narH (AB284_12835), narH (AB284_13710); assimilatory nitrate reductase catalytic subunit: AB284_12805; nitrate reductase gamma subunit: narI (AB284_12845), narI (AB284_13700).
(2) Nitrite <=> Ammonia. Ammonia + 3 NAD+ + 2 H2O <=> Nitrite + 3 NADH + 3 H+ (R00787, EC 1.7.1.15, 1.7.1.4). Catalysed by nitrite reductase [NAD(P)H]: AB284_12800; nitrite reductase (NADH) large subunit: AB284_03960; nitrite reductase (NADH) small subunit: nirD (AB284_03955). Alternatively: Ammonia + 3 NADP+ + 2 H2O <=> Nitrite + 3 NADPH + 3 H+ (R00789, EC 1.7.1.4). Catalysed by nitrite reductase [NAD(P)H]: AB284_12800.

Phosphatidylethanolamine (PE) biosynthesis, PA => PS => PE (module M00093, complete in this genome):
(1) Phosphatidate <=> CDP-diacylglycerol. CTP + Phosphatidate <=> Diphosphate + CDP-diacylglycerol (R01799, EC 2.7.7.41). Catalysed by phosphatidate cytidylyltransferase: cdsA (AB284_20860).
(2) CDP-diacylglycerol <=> Phosphatidylserine. CDP-diacylglycerol + L-Serine <=> CMP + Phosphatidylserine (R01800, EC 2.7.8.8). Catalysed by CDP-diacylglycerol---serine O-phosphatidyltransferase: pssA (AB284_08765).
(3) Phosphatidylserine <=> Phosphatidylethanolamine. Phosphatidylserine <=> Phosphatidylethanolamine + CO2 (R02055, EC 4.1.1.65). Catalysed by phosphatidylserine decarboxylase: psd (AB284_23035).

Arginine biosynthesis, ornithine => arginine (module M00844, complete in this genome):
(1) Carbamoyl phosphate + L-Ornithine <=> L-Citrulline. Carbamoyl phosphate + L-Ornithine <=> Orthophosphate + L-Citrulline (R01398, EC 2.1.3.3). Catalysed by ornithine carbamoyltransferase: AB284_22460, AB284_22515.
(2) L-Citrulline + L-Aspartate <=> N-(L-Arginino)succinate. ATP + L-Citrulline + L-Aspartate <=> AMP + Diphosphate + N-(L-Arginino)succinate (R01954, EC 6.3.4.5). Catalysed by argininosuccinate synthase: AB284_05475.
(3) N-(L-Arginino)succinate <=> L-Arginine + Fumarate. N-(L-Arginino)succinate <=> Fumarate + L-Arginine (R01086, EC 4.3.2.1). Catalysed by argininosuccinate lyase: AB284_04900.

Sulfoquinovose degradation, sulfoglycolytic Embden-Meyerhof pathway, beta-sulfoquinovose => (S)-DHPS (module M01049, complete in this genome):
(1) 6-Sulfo-beta-D-quinovose <=> 6-Deoxy-6-sulfo-D-fructose (R10765, EC 5.3.1.31). Catalysed by sulfoquinovose isomerase: AB284_04500.
(2) 6-Deoxy-6-sulfo-D-fructose <=> 6-Deoxy-6-sulfo-D-fructose 1-phosphate. ATP + 6-Deoxy-6-sulfo-D-fructose <=> ADP + 6-Deoxy-6-sulfo-D-fructose 1-phosphate (R10970, EC 2.7.1.184). Catalysed by sulfofructose kinase: AB284_04515.
(3) 6-Deoxy-6-sulfo-D-fructose 1-phosphate <=> (2S)-3-Sulfolactaldehyde. 6-Deoxy-6-sulfo-D-fructose 1-phosphate <=> Glycerone phosphate + (2S)-3-Sulfolactaldehyde (R10760, EC 4.1.2.57). Catalysed by sulfofructosephosphate aldolase: AB284_04505.
(4) (2S)-3-Sulfolactaldehyde <=> (2S)-2,3-Dihydroxypropane-1-sulfonate. (2S)-2,3-Dihydroxypropane-1-sulfonate + NAD+ <=> (2S)-3-Sulfolactaldehyde + NADH + H+ (R10719, EC 1.1.1.373). Catalysed by 4-hydroxybutyrate dehydrogenase / sulfolactaldehyde 3-reductase: AB284_04510.

GDP-Man biosynthesis, Fru-6P => GDP-Man (module M01000, complete in this genome):
(1) D-Fructose 6-phosphate <=> D-Mannose 6-phosphate. D-Mannose 6-phosphate <=> D-Fructose 6-phosphate (R00772, EC 5.3.1.8). Catalysed by mannose-6-phosphate isomerase: AB284_15290.
(2) D-Mannose 6-phosphate <=> D-Mannose 1-phosphate (R01818, EC 5.4.2.8). Catalysed by phosphomannomutase: AB284_10940, AB284_11010.
(3) D-Mannose 1-phosphate <=> GDP-mannose. GTP + D-Mannose 1-phosphate <=> Diphosphate + GDP-mannose (R00885, EC 2.7.7.13). Catalysed by mannose-1-phosphate guanylyltransferase: cpsB (AB284_10935), cpsB (AB284_11005).

Cysteine biosynthesis, serine => cysteine (module M00021, complete in this genome):
(1) L-Serine <=> O-Acetyl-L-serine. L-Serine + Acetyl-CoA <=> O-Acetyl-L-serine + CoA (R00586, EC 2.3.1.30). Catalysed by serine O-acetyltransferase: cysE (AB284_01310).
(2) O-Acetyl-L-serine + Hydrogen sulfide <=> L-Cysteine. O-Acetyl-L-serine + Hydrogen sulfide <=> L-Cysteine + Acetate (R00897, EC 2.5.1.47). Catalysed by cysteine synthase: AB284_09625, AB284_19920.

C10-C20 isoprenoid biosynthesis, bacteria (module M00364, complete in this genome):
(1) Dimethylallyl diphosphate + Isopentenyl diphosphate <=> Geranyl diphosphate. Dimethylallyl diphosphate + Isopentenyl diphosphate <=> Diphosphate + Geranyl diphosphate (R01658, EC 2.5.1.1). Catalysed by farnesyl diphosphate synthase: AB284_20120.
(2) Geranyl diphosphate + Isopentenyl diphosphate <=> trans,trans-Farnesyl diphosphate. Geranyl diphosphate + Isopentenyl diphosphate <=> Diphosphate + trans,trans-Farnesyl diphosphate (R02003, EC 2.5.1.10). Catalysed by farnesyl diphosphate synthase: AB284_20120.
(3) trans,trans-Farnesyl diphosphate + Isopentenyl diphosphate <=> Geranylgeranyl diphosphate. Reaction R02061. No gene is listed for this step.

Cysteine biosynthesis, homocysteine + serine => cysteine (module M00338, complete in this genome):
(1) L-Serine + L-Homocysteine <=> L-Cystathionine. L-Serine + L-Homocysteine <=> L-Cystathionine + H2O (R01290, EC 4.2.1.22). Catalysed by cystathionine beta-synthase: AB284_15625.
(2) L-Cystathionine <=> L-Cysteine. L-Cystathionine + H2O <=> L-Cysteine + Ammonia + 2-Oxobutanoate (R01001, EC 4.4.1.1). Catalysed by cystathionine gamma-lyase: AB284_15630.

Glutathione biosynthesis, glutamate => glutathione (module M00118, complete in this genome):
(1) L-Glutamate <=> gamma-L-Glutamyl-L-cysteine. ATP + L-Glutamate + L-Cysteine <=> ADP + Orthophosphate + gamma-L-Glutamyl-L-cysteine (R00894, EC 6.3.2.2). Catalysed by glutamate---cysteine ligase: AB284_08270; glutamate---cysteine ligase / carboxylate-amine ligase: AB284_19415.
(2) gamma-L-Glutamyl-L-cysteine <=> Glutathione. ATP + gamma-L-Glutamyl-L-cysteine + Glycine <=> ADP + Orthophosphate + Glutathione (R00497, EC 6.3.2.3). Catalysed by glutathione synthase: AB284_07040.

Phosphate acetyltransferase-acetate kinase pathway, acetyl-CoA => acetate (module M00579, complete in this genome):
(1) Acetyl-CoA <=> Acetyl phosphate. Acetyl-CoA + Orthophosphate <=> CoA + Acetyl phosphate (R00230, EC 2.3.1.8). Catalysed by phosphate acetyltransferase: AB284_10020.
(2) Acetyl phosphate <=> Acetate. ATP + Acetate <=> ADP + Acetyl phosphate (R00315, EC 2.7.2.1). Catalysed by acetate kinase: AB284_10025.

Glycogen degradation, glycogen => glucose-6P (module M00855, complete in this genome):
(1) Starch <=> D-Glucose 1-phosphate. Starch + Orthophosphate <=> Amylose + D-Glucose 1-phosphate (R02111, EC 2.4.1.1). Catalysed by glycogen phosphorylase: AB284_03740, AB284_03775; 4-alpha-glucanotransferase: malQ (AB284_03780); glycogen debranching enzyme: AB284_03725.
(2) D-Glucose 1-phosphate <=> D-Glucose 6-phosphate (R08639, EC 5.4.2.2). Catalysed by phosphoglucomutase: AB284_18710.

Proline degradation, proline => glutamate (module M00970, complete in this genome):
(1) L-Proline <=> (S)-1-Pyrroline-5-carboxylate. L-Proline + Quinone <=> (S)-1-Pyrroline-5-carboxylate + Hydroquinone (R01253, EC 1.5.5.2). Catalysed by RHH-type transcriptional regulator, proline utilization regulon repressor / proline dehydrogenase / delta 1-pyrroline-5-carboxylate dehydrogenase: putA (AB284_17080).
(2) (S)-1-Pyrroline-5-carboxylate <=> L-Glutamate 5-semialdehyde. L-Glutamate 5-semialdehyde <=> (S)-1-Pyrroline-5-carboxylate + H2O (R03314). Non-enzymatic.
(3) L-Glutamate 5-semialdehyde <=> L-Glutamate. L-Glutamate 5-semialdehyde + NADP+ + H2O <=> L-Glutamate + NADPH + H+ (R13148, EC 1.2.1.88). Catalysed by RHH-type transcriptional regulator, proline utilization regulon repressor / proline dehydrogenase / delta 1-pyrroline-5-carboxylate dehydrogenase: putA.

GDP-L-Fuc biosynthesis, GDP-Man => GDP-L-Fuc (module M01016, complete in this genome):
(1) GDP-mannose <=> GDP-4-dehydro-6-deoxy-D-mannose. GDP-mannose <=> GDP-4-dehydro-6-deoxy-D-mannose + H2O (R00888, EC 4.2.1.47). Catalysed by GDPmannose 4,6-dehydratase: AB284_10915.
(2) GDP-4-dehydro-6-deoxy-D-mannose <=> GDP-L-fucose. GDP-L-fucose + NADP+ <=> GDP-4-dehydro-6-deoxy-D-mannose + NADPH + H+ (R05692, EC 1.1.1.271). Catalysed by GDP-L-fucose synthase: AB284_10920.

UDP-ManNAcA biosynthesis, UDP-GlcNAc => UDP-ManNAcA (module M01014, complete in this genome):
(1) UDP-N-acetyl-alpha-D-glucosamine <=> UDP-N-acetyl-D-mannosamine (R00420, EC 5.1.3.14). Catalysed by UDP-N-acetylglucosamine 2-epimerase (non-hydrolysing): AB284_01265.
(2) UDP-N-acetyl-D-mannosamine <=> UDP-N-acetyl-D-mannosaminouronate. UDP-N-acetyl-D-mannosamine + 2 NAD+ + H2O <=> UDP-N-acetyl-D-mannosaminouronate + 2 NADH + 2 H+ (R03317, EC 1.1.1.336). Catalysed by UDP-N-acetyl-D-mannosaminuronic acid dehydrogenase: wecC (AB284_01260).

Reductive citrate cycle (Arnon-Buchanan cycle) (module M00173, partly present):
(1) Acetyl-CoA <=> Pyruvate. Reaction R01196 (AB284_13465), as in the alternative to steps 1-3 of module M00307. Alternatively: Reaction R10866 (AB284_13465), as in the alternative to steps 1-3 of module M00307.
(2) Pyruvate <=> Phosphoenolpyruvate. ATP + Pyruvate + H2O <=> AMP + Phosphoenolpyruvate + Orthophosphate (R00199, EC 2.7.9.2). Catalysed by pyruvate, water dikinase: AB284_15780.
(3) Phosphoenolpyruvate <=> Oxaloacetate. Orthophosphate + Oxaloacetate <=> H2O + Phosphoenolpyruvate + CO2 (R00345, EC 4.1.1.31). Catalysed by phosphoenolpyruvate carboxylase: AB284_04880.
(4) Oxaloacetate <=> (S)-Malate. Reaction R00342 (AB284_05145), as in step 10 of module M00009.
(5) (S)-Malate <=> Fumarate. Reaction R01082 (AB284_15605, AB284_11275, AB284_15285, fumC), as in step 9 of module M00009.
